A KEGG organism pathway
Organism: Vibrio cholerae O27 10432-62 (Prokaryotes > Bacteria > other Gammaproteobacteria > Vibrio)
The steps and any description are KEGG's general ones. This genome's genes are matched to them by orthology.

Reactions:
* Propenoyl-CoA <=> 3-Hydroxypropionyl-CoA. 3-Hydroxypropionyl-CoA <=> Propenoyl-CoA + H2O (R03045, EC 4.2.1.17). Catalysed by 3-hydroxyacyl-CoA dehydrogenase / enoyl-CoA hydratase / 3-hydroxybutyryl-CoA epimerase: fadJ (VAB027_1728); 3-hydroxyacyl-CoA dehydrogenase / enoyl-CoA hydratase / 3-hydroxybutyryl-CoA epimerase / enoyl-CoA isomerase: fadB (VAB027_3712).
* beta-Alanine => Pantothenate. ATP + (R)-Pantoate + beta-Alanine <=> AMP + Diphosphate + Pantothenate (R02473, EC 6.3.2.1). Catalysed by pantoate--beta-alanine ligase: panC (VAB027_3255).

The pathway described above: beta-Alanine metabolism - Vibrio cholerae O27 10432-62
KEGG pathway vcz00410
Class: Metabolism > Metabolism of other amino acids
